One subsystem of MGYG000308428.gff (ParkinsonLab/ChickenGIT_modeling), a genome-scale metabolic model of an organism or community that the file does not name: 3 reactions and 1 gene.

1. 3-oxoadipate:NAD+ oxidoreductase, EC 1.3.1.32
   H+ + NADH + Maleylacetate → NAD + 3-Oxoadipate  (cytosol)
   Genes: MGYG000308428_58_14048_15466

2. 3-oxoadipate:NADP+ oxidoreductase, EC 1.3.1.32
   H+ + NADPH + Maleylacetate → NADP + 3-Oxoadipate  (cytosol)
   Genes: MGYG000308428_58_14048_15466

3. maleylacetate reductase, EC 1.3.1.32
   H+ + NADH + 5-Methylmaleylacetate → NAD + 2-Methyl-3-oxoadipate  (cytosol)
   Genes: MGYG000308428_58_14048_15466

Subsystem: 3,4,6-trichlorocatechol degradation